Universal-model-MNXref-all (YunliEricHsieh/IMIC): Reactions with no subsystem (part 187 of 226)
Organism: an organism or community that the file does not name
64337 reactions.

51722. MNXR140373_c
   (E)-4-coumaroyl-CoA + isorhamnetin 3-O-beta-D-glucopyranoside <-> isorhamnetin 3-O-(3"-O-p-coumaroyl)-glucoside + CoA  (cytosol)

51723. MNXR140374_c
   (E)-4-coumaroyl-CoA + isorhamnetin 3-O-beta-D-glucopyranoside <-> isorhamnetin 3-O-(6"-O-p-coumaroyl)-glucoside + CoA  (cytosol)

51724. MNXR140823_c
   2 H(+) + (E)-4-coumaroyl-CoA + cyanidin 3-O-beta-D-glucoside <-> cyanidin 3-O-(6-O-(E)-4-coumaroyl-beta-D-glucoside) + CoA  (cytosol)

51725. MNXR144537_c
   cyanidin 3-O-(6-O-(E)-4-coumaroyl-beta-D-glucoside) <-> cyanidin 3-O-beta-D-glucoside  (cytosol)

51726. MNXR144538_c
   cyanidin 3-O-(6-O-(E)-4-coumaroyl-beta-D-glucoside) <-> Cyanidin 3-O-(6-O-para-coumaroyl)glucoside-5-O-glucoside  (cytosol)

51727. MNXR149158_c
   (E)-4-coumaroyl-CoA + an anthocyanidin 3,5-di-O-beta-D-glucoside <-> CoA + Anthocyanidin 3-glucoside-5-hydroxycinnamoylglucoside  (cytosol)

51728. MNXR165751_c
   (E)-4-coumaroyl-CoA + an anthocyanidin 3,5-di-O-beta-D-glucoside <-> CoA + an anthocyanidin 3-O-beta-D-glucoside 5-O-beta-D-[(6-O-(E)-4-coumaroyl)glucoside]  (cytosol)

51729. MNXR166193_c
   (E)-4-coumaroyl-CoA + a flavonol 3-O-beta-D-glucosyl-(1->2)-beta-D-glucosyl-(1->2)-beta-D-glucoside <-> CoA + a flavonol 3-O-[6-(4-coumaroyl)-beta-D-glucosyl-(1->2)-beta-D-glucosyl-(1->2)-beta-D-glucoside]  (cytosol)

51730. MNXR167034_c
   (E)-4-coumaroyl-CoA + Feruloyl-diketide-CoA + H2O <-> 4 H(+) + CO2 + 2 CoA + demethoxycurcumin  (cytosol)

51731. MNXR171442_c
   (E)-4-coumaroyl-CoA + H2O <-> (R)-3-(4-hydroxyphenyl)lactoyl-CoA  (cytosol)

51732. MNXR171622_c
   (E)-4-coumaroyl-CoA + myricetin 3-O-[beta-D-glucosyl-(1->2)-alpha-L-rhamnoside] <-> H(+) + CoA + myricetin 3-O-[(6-O-(E)-4-coumaroyl-beta-D-glucosyl)-(1->2)-alpha-L-rhamnoside]  (cytosol)

51733. MNXR172601_c
   N-(p-Coumaryol)tryptamine + CoA <-> (E)-4-coumaroyl-CoA + tryptamine  (cytosol)

51734. MNXR172605_c
   N-p-Coumaroyltyramine + CoA <-> (E)-4-coumaroyl-CoA + tyramine  (cytosol)

51735. MNXR179436_c
   (E)-4-coumaroyl-CoA + 3 malonyl-CoA + NADPH <-> isoliquiritigenin + 3 CO2 + NADP(+) + 4 CoA  (cytosol)

51736. MNXR179268_c
   4alpha-methyl-5alpha-ergosta-8,14,24(28)-trien-3beta-ol + formate + 3 NADP(+) <-> Obtusifoliol + 3 O2 + 3 NADPH  (cytosol)

51737. MNXR179822_c
   2 4alpha-methyl-5alpha-ergosta-8,14,24(28)-trien-3beta-ol + 2 formate + 2 NADP(+) + 2 H2O <-> 2 Obtusifoliol + 3 O2 + 2 NADPH  (cytosol)

51738. MNXR186120_c
   4alpha,14alpha-dimethyl-porifersta-8,25(27)-dienol <-> Obtusifoliol  (cytosol)

51739. MNXR179271_c
   N,N-dimethylaniline N-oxide + NADP(+) <-> N,N-dimethylaniline + O2 + NADPH  (cytosol)

51740. MNXR179332_c
   hexadecanoate + 7 ADP + 14 NADP(+) + 8 CoA + 7 phosphate <-> 6 H(+) + 8 acetyl-CoA + 7 ATP + 14 NADPH + H2O  (cytosol)

51741. MNXR172320_c
   N-Acetyl-3-aminophenol + CoA <-> acetyl-CoA + 3-aminophenol  (cytosol)

51742. MNXR172321_c
   N-Acetyl-4-hydroxyaniline + CoA <-> acetyl-CoA + 4-aminophenol  (cytosol)

51743. MNXR172322_c
   N-Acetyl-p-toluidine + CoA <-> acetyl-CoA + 4-aminotoluene  (cytosol)

51744. MNXR172323_c
   N-Acetyl-p-phenetidine + CoA <-> acetyl-CoA + 4-ethoxyaniline  (cytosol)

51745. MNXR172437_c
   N-Acetylphosphinothricin + CoA <-> acetyl-CoA + glufosinate-P  (cytosol)

51746. MNXR172439_c
   2-Acetoxyamino-6-methyldipyrido(1,2-a-3',2'-d)imidazole + CoA <-> 2-Hydroxyamino-6-methyldipyrido(1,2-a-3',2'-d)imidazole + acetyl-CoA  (cytosol)

51747. MNXR172512_c
   N-Acetyltyramine + CoA <-> acetyl-CoA + tyramine  (cytosol)

51748. MNXR172537_c
   N-Acetyldemethylphosphinothricin + CoA <-> Demethylphosphinothricin + acetyl-CoA  (cytosol)

51749. MNXR172538_c
   N-Acetyl-bialaphos + CoA <-> acetyl-CoA + bilanafos  (cytosol)

51750. MNXR172539_c
   N-Acetyl-L-methionine sulfoximine + CoA <-> acetyl-CoA + L-methionine sulfoximine  (cytosol)

51751. MNXR172540_c
   N-Acetyl-5-hydroxylysine + CoA <-> acetyl-CoA + (5R)-5-hydroxy-L-lysine  (cytosol)

51752. MNXR172738_c
   1-O-Hexadecyl-2-acetyl-sn-glycero-3-phosphocholine + CoA <-> acetyl-CoA + 1-O-hexadecyl-sn-glycero-3-phosphocholine  (cytosol)

51753. MNXR174025_c
   acetyl-CoA + 1-Alkyl-sn-glycerol-3-phosphates <-> CoA + 1-Alkyl-2-acetyl-sn-glycero-3-phosphates  (cytosol)

51754. MNXR175294_c
   a 1-O-alkyl-2-acetyl-sn-glycerol + phosphate <-> 1-Alkyl-2-acetyl-sn-glycero-3-phosphates + H2O  (cytosol)

51755. MNXR174026_c
   acetyl-CoA + N-Hydroxy-Arylamines <-> N-Acetoxy-Arylamines + CoA  (cytosol)

51756. MNXR174029_c
   acetyl-CoA + Ribosomal-Protein-L-Alanines <-> Ribosomal-Protein-N-Acetyl-L-Alanines + CoA  (cytosol)

51757. MNXR175312_c
   acetyl-CoA + 2-Arylethylamines <-> N-Acetyl-2-Arylethylamines + CoA  (cytosol)

51758. MNXR175452_c
   acetyl-CoA + Beta-D-Galactosides <-> 6-Acetyl-Beta-D-Galactosides + CoA  (cytosol)

51759. MNXR175573_c
   acetyl-CoA + monoterpenols <-> Monoterpenol-Acetate-Esters + CoA  (cytosol)

51760. MNXR175656_c
   acetyl-CoA + CPD-10464 <-> CoA + CPD-10465  (cytosol)

51761. MNXR175838_c
   acetyl-CoA + 5 malonyl-CoA <-> 1,8-Dihydroxy-3-methylnaphthalene + 6 CO2 + 6 CoA + O2  (cytosol)

51762. MNXR177078_c
   acetyl-CoA + trans-Homoaconitate + H2O <-> pentane-1,2,3,5-tetracarboxylic acid + CoA  (cytosol)

51763. MNXR177079_c
   CO2 + pentane-1,2,3,5-tetracarboxylic acid <-> hexane-6-keto-1,3,4,6-tetracarboxylate + H2O  (cytosol)

51764. MNXR177080_c
   hexane-6-keto-1,3,4,6-tetracarboxylate <-> hexane-6-ol-1,3,4,6-tetracarboxylate  (cytosol)

51765. MNXR177081_c
   hexane-6-ol-1,3,4,6-tetracarboxylate <-> HTCA + H2O  (cytosol)

51766. MNXR177669_c
   Carboxybiotin-BCCP + acetyl-CoA <-> malonyl-CoA + BCCP-dimers  (cytosol)

51767. MNXR174038_c
   malonyl-CoA + Anthocyanidin-3-O-beta-D-glucosides <-> Anthocyanidin-malonyl-beta-D-glucosides + CoA  (cytosol)

51768. MNXR175942_c
   H(+) + malonyl-CoA + 2-hydroxybenzoyl-CoA <-> CO2 + 3-oxomelilotoyl-CoA + CoA  (cytosol)

51769. MNXR140211_c
   cis-enol-3-oxomelilotoyl-CoA <-> 3-oxomelilotoyl-CoA  (cytosol)

51770. MNXR176186_c
   H(+) + malonyl-CoA + anthraniloyl-CoA <-> CO2 + 4-hydroxy-2(1H)-quinolone + 2 CoA  (cytosol)

51771. MNXR121100_c
   (2-aminobenzoyl)acetyl-CoA <-> 4-hydroxy-2(1H)-quinolone + CoA  (cytosol)

51772. MNXR176534_c
   4-hydroxy-2(1H)-quinolone <-> 2,4-dihydroxyquinoline  (cytosol)

51773. MNXR176300_c
   3 malonyl-CoA + HYDROXY-ACYL-COA <-> 6-(acylmethyl)-4-hydroxy-2H-pyran-2-one + 3 CO2 + 4 CoA  (cytosol)

51774. MNXR177416_c
   malonyl-CoA <-> methylphoracetophenone  (cytosol)

51775. MNXR177417_c
   hydratedusnate <-> 2 methylphoracetophenone  (cytosol)

51776. MNXR177610_c
   5 malonyl-CoA <-> CO2 + naphthalene-1,3,6,8-tetrol + 5 CoA  (cytosol)

51777. MNXR178263_c
   malonyl-CoA + Fatty-Acyl-CoA <-> CO2 + 3-KETOACYL-COA + CoA  (cytosol)

51778. MNXR186009_c
   NADH + 3-KETOACYL-COA <-> D-3-HYDROXYACYL-COA + NAD(+)  (cytosol)

51779. MNXR177015_c
   Cis-2-enoyl-CoAs + H2O <-> D-3-HYDROXYACYL-COA  (cytosol)

51780. MNXR176427_c
   NADH + LONG-CHAIN-KETONE <-> Secondary-Alcohols + NAD(+)  (cytosol)

51781. MNXR175758_c
   Alkanes <-> Secondary-Alcohols  (cytosol)

51782. MNXR175759_c
   LONG-CHAIN-KETONE <-> Secondary-Alcohols  (cytosol)

51783. MNXR177984_c
   LONG-CHAIN-KETONE + H2O2 <-> Secondary-Alcohols + O2  (cytosol)

51784. MNXR183530_c
   sulfate + Secondary-Alcohols <-> R-Secondary-Alkyl-Sulfate-Esters + H2O  (cytosol)

51785. MNXR185752_c
   a reduced unknown two electron carrier + LONG-CHAIN-KETONE <-> Secondary-Alcohols + Acceptor  (cytosol)

51786. MNXR187626_c
   LONG-CHAIN-KETONE + a reduced factor 420 <-> Secondary-Alcohols + an oxidized factor 420  (cytosol)

51787. MNXR185821_c
   2,4-dinitrocyclohexan-1-one + an oxidized factor 420 <-> a reduced factor 420 + 2,4-dinitrophenol hydride sigma-complex  (cytosol)

51788. MNXR186799_c
   2,4,6-trinitrophenol dihydride-Meisenheimer complex, aci-nitro form + an oxidized factor 420 <-> a reduced factor 420 + 2,4,6-trinitrophenol hydride-Meisenheimer complex  (cytosol)

51789. MNXR187141_c
   a reduced factor 420 + 2 Oxidized-ferredoxins <-> 2 Reduced-ferredoxins + an oxidized factor 420  (cytosol)

51790. MNXR186602_c
   (2E,6E)-omega-hydroxy-farnesol + 2 Oxidized-ferredoxins + H2O <-> 2 Reduced-ferredoxins + (2E,6E)-farnesol + O2  (cytosol)

51791. MNXR186623_c
   diphosphate + 2 Oxidized-ferredoxins + an [L-cysteine desulfurase] + AMP + a 2-thiocytosine32 in tRNA <-> C15812 + ATP + 2 Reduced-ferredoxins + a cytidine1402 in 16S rRNA  (cytosol)

51792. MNXR186442_c
   L-alanine + C15812 <-> a [ThiI sulfur-carrier protein]-L-cysteine + L-cysteine  (cytosol)

51793. MNXR177588_c
   a [ThiI sulfur-carrier protein]-L-cysteine + ThiS-ThiF-disulfides <-> ThiF-Proteins + ThiS-ThiI-disulfides  (cytosol)

51794. MNXR183718_c
   diphosphate + AMP <-> ATP + L-cysteine + a [PchF non-ribosomal peptide synthase protein]  (cytosol)

51795. MNXR185233_c
   2 glutathione + S-sulfo-L-cysteine <-> sulfite + L-cysteine  (cytosol)

51796. MNXR177726_c
   thiosulfate + Red-Thioredoxin <-> hydrogen sulfide + sulfite + Ox-Thioredoxin  (cytosol)

51797. MNXR178007_c
   hydrogen sulfide + Acceptor + 3 H2O <-> a reduced unknown two electron carrier + sulfite  (cytosol)

51798. MNXR177221_c
   dichlorocarbene + chloride + Acceptor <-> trichloromethyl radical + a reduced unknown two electron carrier  (cytosol)

51799. MNXR179536_c
   trichloromethyl radical + Cofactors + chloride <-> CPD-842 + Reduced-cofactors  (cytosol)

51800. MNXR191735_c
   2 dichlorocarbene + 2 chloride + Acceptor <-> 2 trichloromethyl radical + a reduced unknown two electron carrier  (cytosol)

51801. MNXR177384_c
   a reduced unknown two electron carrier + Benzoylsuccinyl-CoA <-> 2-carboxymethyl-3-hydroxyphenylpropanoyl-CoA + Acceptor  (cytosol)

51802. MNXR177390_c
   L-sorbosone 2,6-lactone + Acceptor + H2O <-> 2-dehydro-L-idonate + a reduced unknown two electron carrier  (cytosol)

51803. MNXR182188_c
   H(+) + NADH + 2,5-didehydro-D-gluconate <-> 2-dehydro-L-idonate + NAD(+)  (cytosol)

51804. MNXR176738_c
   H(+) + NADH + L-galactono-1,4-lactone <-> beta-L-galactose + NAD(+)  (cytosol)

51805. MNXR174344_c
   beta-D-Galp-(1->6)-D-Galp + beta-L-galactose <-> Galactans + H2O  (cytosol)

51806. MNXR176815_c
   NADH + Dicarboxylate <-> an omega-oxo fatty acid + NAD(+) + H2O  (cytosol)

51807. MNXR176901_c
   H(+) + NADH + dibenzothiophene + O2 <-> dibenzothiophene 5-oxide + NAD(+) + H2O  (cytosol)

51808. MNXR176902_c
   H(+) + NADH + dibenzothiophene 5-oxide + O2 <-> dibenzothiophene 5,5-dioxide + NAD(+) + H2O  (cytosol)

51809. MNXR176990_c
   NADH + Oxo-glutarate-dehydrogenase-lipoyl <-> Oxo-glutarate-dehydrogenase-DH-lipoyl + NAD(+)  (cytosol)

51810. MNXR177622_c
   succinyl-CoA + Oxo-glutarate-dehydrogenase-DH-lipoyl <-> a [2-oxoglutarate dehydrogenase E2 protein] N6-S-succinyldihydrolipoyl-L-lysine + CoA  (cytosol)

51811. MNXR123108_c
   succinyl-CoA + an [apo BCAA dehydrogenase E2 protein] N6-dihydrolipoyl-L-lysine <-> a [2-oxoglutarate dehydrogenase E2 protein] N6-S-succinyldihydrolipoyl-L-lysine + CoA  (cytosol)

51812. MNXR182429_c
   NADH + BCAA-dehydrogenase-lipoyl <-> Oxo-glutarate-dehydrogenase-DH-lipoyl + NAD(+)  (cytosol)

51813. MNXR182431_c
   NADH + a [pyruvate dehydrogenase E2 protein] N6-lipoyl-L-lysine <-> Oxo-glutarate-dehydrogenase-DH-lipoyl + NAD(+)  (cytosol)

51814. MNXR176991_c
   NADH + BCAA-dehydrogenase-lipoyl <-> BCAA-dehydrogenase-DH-lipoyl + NAD(+)  (cytosol)

51815. MNXR174037_c
   an [apo BCAA dehydrogenase E2 protein] N6-S-[2-methylpropanoyl]dihydrolipoyl-L-lysine + CoA <-> 2-methylpropanoyl-CoA + BCAA-dehydrogenase-DH-lipoyl  (cytosol)

51816. MNXR182909_c
   2-methylpropanoyl-CoA + Enzyme N6-(dihydrolipoyl)lysine <-> CoA + [Dihydrolipoyllysine-residue (2-methylpropanoyl)transferase] S-(2-methylpropanoyl)dihydrolipoyllysine  (cytosol)

51817. MNXR182882_c
   CO2 + [Dihydrolipoyllysine-residue (2-methylpropanoyl)transferase] S-(2-methylpropanoyl)dihydrolipoyllysine <-> 3-methyl-2-oxobutanoate + Enzyme N6-(lipoyl)lysine  (cytosol)

51818. MNXR188587_c
   NADH + 2-methylpropanoyl-CoA + CO2 <-> CoA + 3-methyl-2-oxobutanoate + NAD(+)  (cytosol)

51819. MNXR189014_c
   2-methylpropanoyl-CoA + CO2 + 2 Ferredoxin (reduced) 2[4Fe-4S] <-> CoA + 3-methyl-2-oxobutanoate + 2 Ferredoxin (oxidized) 2[4Fe-4S]  (cytosol)

51820. MNXR191834_c
   (R)-2-hydroxy-3-methylbutyrate + NADP(+) <-> H(+) + 3-methyl-2-oxobutanoate + NADPH  (cytosol)

51821. MNXR94792_c
   3-methyl-2-oxobutanoate + formaldehyde <-> 2-dehydropantoate  (cytosol)

51822. MNXR94922_c
   CO2 + 2-methylpropanal <-> H(+) + 3-methyl-2-oxobutanoate  (cytosol)

51823. MNXR97358_c
   3-methyl-2-oxobutanoate + H2O <-> (2R)-2,3-dihydroxy-3-methylbutanoate  (cytosol)

51824. MNXR188598_c
   succinyl-CoA + CO2 + 2 Ferredoxin (reduced) 2[4Fe-4S] <-> 2-oxoglutarate + CoA + 2 Ferredoxin (oxidized) 2[4Fe-4S]  (cytosol)

51825. MNXR183432_c
   CO2 + succinate + 7-(2-Hydroxy-3-amino-3-carboxypropyl)wyosine in tRNA(Phe) <-> 2-oxoglutarate + O2 + 7-[(3S)-(3-Amino-3-carboxypropyl)]wyosine in tRNA(Phe)  (cytosol)

51826. MNXR183604_c
   CO2 + adenine1408 in 16S rRNA + succinate + formaldehyde <-> 2-oxoglutarate + 23S-rRNA-N6-methyladenine1618 + O2  (cytosol)

51827. MNXR183751_c
   CO2 + succinate + dATP + formaldehyde <-> 2-oxoglutarate + O2 + 1-methyl-dATP  (cytosol)

51828. MNXR183874_c
   H(+) + 12-epi-hapalindole C + 2-oxoglutarate + O2 + chloride <-> 12-epi-hapalindole E + CO2 + succinate + H2O  (cytosol)

51829. MNXR180314_c
   succinate <-> fumarate  (cytosol)

51830. MNXR171322_c
   L-cysteinyl-[protein] + fumarate <-> S-(2-succinyl)-L-cysteinyl-[protein]  (cytosol)

51831. MNXR182398_c
   ubiquinol-10 + fumarate <-> succinate + ubiquinone-10  (cytosol)

51832. MNXR180388_c
   succinyl-CoA + ADP <-> succinate + ATP + CoA  (cytosol)

51833. MNXR180389_c
   GDP + succinyl-CoA <-> GTP + succinate + CoA  (cytosol)

51834. MNXR182671_c
   ubiquinol-7 + fumarate <-> ubiquinone-7 + succinate  (cytosol)

51835. MNXR184095_c
   H(+) + hapalindole U + 2-oxoglutarate + O2 + chloride <-> hapalindole G + CO2 + succinate + H2O  (cytosol)

51836. MNXR187439_c
   hapalindole G + dimethylallyl diphosphate <-> diphosphate + ambiguine A  (cytosol)

51837. MNXR186306_c
   H(+) + ambiguine H + 2-oxoglutarate + O2 + chloride <-> ambiguine A + CO2 + succinate + H2O  (cytosol)

51838. MNXR184193_c
   CO2 + succinate + deacetylvindorosine <-> 2-oxoglutarate + O2 + vindolidine  (cytosol)

51839. MNXR184344_c
   ambiguine K + CO2 + succinate + H2O <-> H(+) + ambiguine L + 2-oxoglutarate + O2 + chloride  (cytosol)

51840. MNXR184433_c
   HIF-Alpha + 2-oxoglutarate + O2 <-> CO2 + succinate  (cytosol)

51841. MNXR184194_c
   succinyl-CoA + formate <-> succinate + formyl-CoA  (cytosol)

51842. MNXR184463_c
   H(+) + (2S)-3-(1H-indol-3-yl)-2-isocyanopropanoate + 2-oxoglutarate + O2 <-> 3-[(Z)-2-isocyanoethenyl]-1H-indole + 2 CO2 + succinate + H2O  (cytosol)

51843. MNXR185198_c
   (2E)-geranyl diphosphate + 3-[(Z)-2-isocyanoethenyl]-1H-indole <-> diphosphate + 3-geranyl-3-[(Z)-2-isocyanoethenyl]-1H-indole  (cytosol)

51844. MNXR183616_c
   12-epi-hapalindole U <-> 3-geranyl-3-[(Z)-2-isocyanoethenyl]-1H-indole  (cytosol)

51845. MNXR186410_c
   (6aS,9S,10R,10aS)-9-ethenyl-10-isocyano-6,6,9-trimethyl-5,6,6a,7,8,9,10,10a-octahydroindeno[2,1-b]indole <-> 3-geranyl-3-[(Z)-2-isocyanoethenyl]-1H-indole  (cytosol)

51846. MNXR187688_c
   hapalindole H <-> 3-geranyl-3-[(Z)-2-isocyanoethenyl]-1H-indole  (cytosol)

51847. MNXR184521_c
   CO2 + succinate <-> N(6),N(6),N(6)-trimethyl-L-lysine + 2-oxoglutarate + O2  (cytosol)

51848. MNXR148647_c
   N(6),N(6),N(6)-trimethyl-L-lysine + 2 Protein <-> Protein N6,N6,N6-trimethyl-L-lysine + 2 H2O  (cytosol)

51849. MNXR184721_c
   L-Threonyl-Threonyl-Carrier-Proteins + 2-oxoglutarate + O2 + chloride <-> CO2 + succinate + O-[S-(4-chloro-L-threonyl)pantetheine-4'-phosphoryl]-L-serine residue + H2O  (cytosol)

51850. MNXR184726_c
   ganglioside GA1 (d18:1(4E)) + 2-oxoglutarate + O2 <-> Gibberellin A8 + CO2 + succinate  (cytosol)

51851. MNXR149522_c
   Gibberellin A8 <-> gibberellin A8-catabolite  (cytosol)

51852. MNXR192118_c
   Gibberellin A1 + 2-oxoglutarate + O2 <-> Gibberellin A8 + CO2 + succinate  (cytosol)

51853. MNXR184807_c
   glyoxal + CO2 + succinate + DNA-Adenines <-> 2-oxoglutarate + O2 + 1,N6-ethenoadenine in DNA + H2O  (cytosol)

51854. MNXR185174_c
   H(+) + (6aS,9S,10R,10aS)-9-ethenyl-10-isocyano-6,6,9-trimethyl-5,6,6a,7,8,9,10,10a-octahydroindeno[2,1-b]indole + 2-oxoglutarate + O2 + chloride <-> (6aR,8R,9S,10R,10aS)-8-chloro-9-ethenyl-10-isocyano-6,6,9-trimethyl-5,6,6a,7,8,9,10,10a-octahydroindeno[2,1-b]indole + CO2 + succinate + H2O  (cytosol)

51855. MNXR185509_c
   ambiguine B + CO2 + succinate + H2O <-> H(+) + ambiguine C + 2-oxoglutarate + O2 + chloride  (cytosol)

51856. MNXR185665_c
   CO2 + succinate + DNA-Cytosines + formaldehyde <-> 2-oxoglutarate + O2 + an N3-methylcytosine in DNA  (cytosol)

51857. MNXR185687_c
   H(+) + diphosphate + AMP + baumannoferrin A <-> 2-oxoglutarate + ATP + N5-2,4-diaminobutanoate-N1-citryl-N3-dec-2-enoyl-N3-hydroxy-1,3-diaminopropane  (cytosol)

51858. MNXR186076_c
   H(+) + diphosphate + AMP + baumannoferrin B <-> 2-oxoglutarate + ATP + N5-2,4-diaminobutanoate-N1-citryl-N3-decanoyl-N3-hydroxy-1,3-diaminopropane  (cytosol)

51859. MNXR186159_c
   H(+) + (2S)-3-(1H-indol-3-yl)-2-isocyanopropanoate + 2-oxoglutarate + O2 <-> 3-[(E)-2-isocyanoethenyl]-1H-indole + 2 CO2 + succinate + H2O  (cytosol)

51860. MNXR186161_c
   CO2 + succinate + N-3-epoxysuccinamoyl-DAP-DdaD <-> 2-oxoglutarate + O2 + N3-fumaramoyl-DAP-DdaD  (cytosol)

51861. MNXR186814_c
   CO2 + succinate <-> 2-oxoglutarate + O2 + a 3-methyl-branched 2,3,4-saturated fatty acyl-CoA  (cytosol)

51862. MNXR187012_c
   ganglioside GA1 (d18:1(4E)) + CO2 + succinate <-> Gibberellin A20 + 2-oxoglutarate + O2  (cytosol)

51863. MNXR149524_c
   Gibberellin A20 <-> Gibberellin A5  (cytosol)

51864. MNXR149526_c
   LSM-6641 <-> Gibberellin A5  (cytosol)

51865. MNXR149528_c
   Gibberellin A5 <-> Gibberellin A6  (cytosol)

51866. MNXR151521_c
   Gibberellin A20 + CO2 <-> gibberellin A19  (cytosol)

51867. MNXR151520_c
   gibberellin A20 + CO2 <-> gibberellin A19  (cytosol)

51868. MNXR194062_c
   gibberellin A20 + CO2 + H2O <-> H(+) + gibberellin A19 + O2  (cytosol)

51869. MNXR192120_c
   Gibberellin A1 + CO2 + succinate <-> Gibberellin A20 + 2-oxoglutarate + O2  (cytosol)

51870. MNXR187097_c
   H(+) + ambiguine I + 2-oxoglutarate + O2 + chloride <-> ambiguine E + CO2 + succinate + H2O  (cytosol)

51871. MNXR187173_c
   CO2 + succinate + Aldehydes + sulfate <-> a primary alkyl sulfate ester + 2-oxoglutarate + O2  (cytosol)

51872. MNXR187251_c
   CO2 + adenine1408 in 16S rRNA + succinate + formaldehyde <-> 2-oxoglutarate + O2 + tRNA containing N1-methyladenine  (cytosol)

51873. MNXR187396_c
   CO2 + succinate + DNA-Adenines + formaldehyde <-> 2-oxoglutarate + an N6-methyladenine in DNA + O2  (cytosol)

51874. MNXR187528_c
   CO2 + succinate + DNA-Adenines + acetaldehyde <-> 2-oxoglutarate + O2 + an-iNisup1sup-ethyladenine-in-DNA  (cytosol)

51875. MNXR187680_c
   2-oxoglutarate + 2-hydroxy-4-aminobutanoate <-> 2-hydroxy-4-oxobutanoate + L-glutamate  (cytosol)

51876. MNXR185877_c
   H(+) + phosphoramidate + L-glutamate <-> N(5)-phospho-L-glutamine + H2O  (cytosol)

51877. MNXR186553_c
   L-glutamate 5-semialdehyde + ADP + phosphate <-> ATP + NADPH + L-glutamate  (cytosol)

51878. MNXR186841_c
   N-Terminal amino acid + L-glutamate <-> Proteins-with-N-Terminal-L-Glutamate + H2O  (cytosol)

51879. MNXR185591_c
   Proteins-with-N-Terminal-L-Glutamate <-> Protein-N-terminal-5-oxo-prolines + H2O  (cytosol)

51880. MNXR184242_c
   NH4(+) + Protein-N-terminal-5-oxo-prolines <-> Proteins-with-N-Terminal-L-Glutamine  (cytosol)

51881. MNXR187330_c
   5-oxo-L-proline + N-Terminal amino acid <-> Protein-N-terminal-5-oxo-prolines + H2O  (cytosol)

51882. MNXR186960_c
   indol-3-ylmethylisothiocyanate-[gamma-Glu-Cys} + H2O <-> H(+) + indol-3-ylmethylisothiocyanate-L-cysteine + L-glutamate  (cytosol)

51883. MNXR187292_c
   L-glutamate + S-methyl-L-cysteinylglycine <-> S-methyl glutathione + H2O  (cytosol)

51884. MNXR187589_c
   diphosphate + AMP <-> ATP + ACP + L-glutamate  (cytosol)

51885. MNXR185110_c
   diphosphate + a D-pipecolyl-[acp] + AMP <-> ATP + L-pipecolate + ACP  (cytosol)

51886. MNXR189431_c
   AH2 + L-1-piperideine-6-carboxylate <-> A + L-pipecolate  (cytosol)

51887. MNXR189399_c
   AH2 + cyclohexane-1,3-dione <-> A + 3-hydroxycyclohexanone  (cytosol)

51888. MNXR189400_c
   AH2 + fumarate <-> succinate + A  (cytosol)

51889. MNXR188079_c
   succinate + ubiquinone-2 <-> ubiquinol-6 + fumarate  (cytosol)

51890. MNXR189090_c
   Reduced acceptor + fumarate <-> succinate + Acceptor  (cytosol)

51891. MNXR188565_c
   acetoacetyl-CoA + succinate <-> succinyl-CoA + acetoacetate  (cytosol)

51892. MNXR133973_c
   succinyl-CoA + D-aspartate <-> N-Succinyl-D-aspartate + CoA  (cytosol)

51893. MNXR133998_c
   N-Succinyl-D-aspartate <-> N-Succinyl-L-aspartate  (cytosol)

51894. MNXR133974_c
   succinyl-CoA + D-leucine <-> N-Succinyl-D-leucine + CoA  (cytosol)

51895. MNXR134012_c
   succinyl-CoA + D-proline <-> N-Succinyl-D-proline + CoA  (cytosol)

51896. MNXR134023_c
   succinyl-CoA + D-tryptophan <-> N-Succinyl-D-tryptophan + CoA  (cytosol)

51897. MNXR133986_c
   N-Succinyl-D-tryptophan <-> N-Succinyl-L-tryptophan  (cytosol)

51898. MNXR165714_c
   (R)-N(6)-dihydrolipoyl-L-lysyl-[2-oxoglutarate dehydrogenase complex component E2] + succinyl-CoA <-> (R)-N(6)-(S(8)-succinyldihydrolipoyl)-L-lysyl-[2-oxoglutarate dehydrogenase complex component E2] + CoA  (cytosol)

51899. MNXR179205_c
   succinyl-CoA <-> (R)-2-Methyl-3-oxopropanoyl-CoA  (cytosol)

51900. MNXR187375_c
   succinyl-CoA + propanoyl-CoA <-> CoA + 5-carboxy-2-methyl-3-oxopentanoyl-CoA  (cytosol)

51901. MNXR186376_c
   acetyl-CoA + 5-carboxy-2-methyl-3-oxopentanoyl-CoA <-> CoA + 7-carboxy-4-methyl-3,5-dioxoheptanoyl-CoA  (cytosol)

51902. MNXR184746_c
   H(+) + NADH + 7-carboxy-4-methyl-3,5-dioxoheptanoyl-CoA <-> NAD(+) + (3R)-7-carboxy-3-hydroxy-4-methyl-5-oxoheptanoyl-CoA  (cytosol)

51903. MNXR183743_c
   (2E)-7-carboxy-4-methyl-5-oxohept-2-enoyl-CoA + H2O <-> (3R)-7-carboxy-3-hydroxy-4-methyl-5-oxoheptanoyl-CoA  (cytosol)

51904. MNXR177454_c
   H(+) + NADH + 6-methoxy-3-methyl-2-all-trans-nonaprenyl-1,4-benzoquinol + O2 <-> NAD(+) + 3-demethylubiquinol-9 + H2O  (cytosol)

51905. MNXR177482_c
   H(+) + NADH + (S)-5'-oxoaverantin <-> (1'S,5'R)-hydroxyaverantin + NAD(+)  (cytosol)

51906. MNXR177539_c
   NADH + O-(S-2E-decenoylpantetheine-4'-phosphoryl)-L-serine residue <-> Decanoyl-ACP + NAD(+)  (cytosol)

51907. MNXR187042_c
   FADH2 + a 2,3-dehydro-decanoyl-HmqF <-> FAD + Decanoyl-ACP  (cytosol)

51908. MNXR187501_c
   O-(S-2E-decenoylpantetheine-4'-phosphoryl)-L-serine residue + H2O2 <-> Decanoyl-ACP + O2  (cytosol)

51909. MNXR177561_c
   H(+) + NADH + dimethyl sulfoxide <-> dimethyl sulfide + NAD(+) + H2O  (cytosol)

51910. MNXR177691_c
   dimethyl sulfide + H2O <-> dimethyl sulfoxide + 2 e(-)  (cytosol)

51911. MNXR191362_c
   dimethyl sulfide + 2 an oxidized cytochrome c2 + H2O <-> 2 a reduced cytochrome c2 + dimethyl sulfoxide  (cytosol)

51912. MNXR191216_c
   nitrite + a reduced cytochrome c2 <-> NO + an oxidized cytochrome c2 + H2O  (cytosol)

51913. MNXR178470_c
   NO + EG11212-MONOMER <-> CPLX0-7751  (cytosol)

51914. MNXR178475_c
   NO + CPLX0-7756 <-> CPLX0-8047  (cytosol)

51915. MNXR182857_c
   2 NO + 2 Cytochrome c2+ <-> 2 Cytochrome c3+ + nitrous oxide + H2O  (cytosol)

51916. MNXR180402_c
   NADP(+) + 2 Cytochrome c2+ <-> 2 Cytochrome c3+ + NADPH  (cytosol)

51917. MNXR180646_c
   Cytochrome c3+ <-> Cytochrome c2+  (cytosol)

51918. MNXR182925_c
   Cytochrome c3+ + Polyvinyl alcohol <-> Cytochrome c2+ + Oxidized polyvinyl alcohol  (cytosol)

51919. MNXR182981_c
   ethanol + 2 Cytochrome c3+ <-> 2 Cytochrome c2+ + acetaldehyde  (cytosol)

51920. MNXR183299_c
   thiosulfate + 8 Cytochrome c3+ + 5 H2O <-> 2 sulfate + 8 Cytochrome c2+  (cytosol)

51921. MNXR180496_c
   2 sulfate <-> 2 sulfite + O2  (cytosol)

51922. MNXR179785_c
   hydrogen sulfide + NADP(+) + 3 H2O <-> sulfite + NADPH  (cytosol)

51923. MNXR180360_c
   hydrogen sulfide + O2 + H2O <-> sulfite  (cytosol)

51924. MNXR180498_c
   hydrogen sulfide + 3 NADP(+) <-> sulfite + 3 NADPH  (cytosol)

51925. MNXR183312_c
   sulfate <-> sulfite + 2 e(-)  (cytosol)

51926. MNXR186565_c
   thiosulfate + 2 glutathione <-> hydrogen sulfide + sulfite  (cytosol)

51927. MNXR183300_c
   hydrogen sulfide + C15602 <-> a quinol + trisulfide(2-)  (cytosol)

51928. MNXR183183_c
   NADH + C15602 <-> a quinol + NAD(+)  (cytosol)

51929. MNXR183184_c
   beta-nicotinamide D-riboside + a quinol <-> C15602 + 1-(beta-D-ribofuranosyl)-1,4-dihydronicotinamide  (cytosol)

51930. MNXR183447_c
   oxidized coenzyme F420-2 + a quinol <-> C15602 + 1,5-dihydrocoenzyme F420  (cytosol)

51931. MNXR183448_c
   oxidized coenzyme F420-2 + Secondary alcohol <-> 1,5-dihydrocoenzyme F420 + Ketone  (cytosol)

51932. MNXR189253_c
   H(+) + coenzyme gamma-F420-2 + formate <-> CO2 + 1,5-dihydrocoenzyme F420  (cytosol)

51933. MNXR191364_c
   6-phospho-D-glucono-1,5-lactone + 1,5-dihydrocoenzyme F420 <-> D-glucose 6-phosphate + coenzyme gamma-F420-2  (cytosol)

51934. MNXR191365_c
   6-phospho-D-glucono-1,5-lactone + 1,5-dihydrocoenzyme F420 <-> 5 H(+) + D-glucose 6-phosphate + oxidized coenzyme F420-2  (cytosol)

51935. MNXR191821_c
   D-glucose 6-phosphate + Protein histidine <-> D-glucose + Protein N-phosphohistidine  (cytosol)

51936. MNXR189268_c
   alpha-lactose + H2O <-> beta-D-galactose + D-glucose  (cytosol)

51937. MNXR189467_c
   AH2 + D-glucono-1,5-lactone <-> D-glucose + A  (cytosol)

51938. MNXR189692_c
   lactose + H2O <-> D-galactose + D-glucose  (cytosol)

51939. MNXR171286_c
   D-galactose + N-octadecanoylsphing-4-enine <-> beta-D-galactosyl-(1<->1')-N-octadecanoylsphing-4-enine + H2O  (cytosol)

51940. MNXR179787_c
   melibiose + H2O <-> alpha-D-glucose + D-galactose  (cytosol)

51941. MNXR179648_c
   alpha-D-glucose <-> Glucose_biomass  (cytosol)

51942. MNXR179923_c
   alpha-D-glucose <-> C00267_biomass  (cytosol)

51943. MNXR189694_c
   lactose + H2O <-> alpha-D-glucose + D-galactose  (cytosol)

51944. MNXR189695_c
   alpha-lactose + H2O <-> alpha-D-glucose + D-galactose  (cytosol)

51945. MNXR190067_c
   melibiose + H2O <-> alpha-D-glucose + alpha-D-galactose  (cytosol)

51946. MNXR191209_c
   alpha-D-glucose + NADP(+) <-> H(+) + D-glucono-1,4-lactone + NADPH  (cytosol)

51947. MNXR191812_c
   alpha-maltotriose + H2O <-> alpha-D-glucose + beta-maltose  (cytosol)

51948. MNXR191813_c
   alpha-maltotriose + H2O <-> alpha-D-glucose + D-maltose  (cytosol)

51949. MNXR191843_c
   alpha-D-glucose <-> beta-D-fructose  (cytosol)

51950. MNXR182016_c
   D-mannitol + NADP(+) <-> H(+) + beta-D-fructose + NADPH  (cytosol)

51951. MNXR182250_c
   H(+) + sucrose + ADP <-> beta-D-fructose + ADP-alpha-D-glucose  (cytosol)

51952. MNXR182252_c
   H(+) + CDP + sucrose <-> beta-D-fructose + CDP-alpha-D-glucose  (cytosol)

51953. MNXR189690_c
   H(+) + beta-D-fructose 1-phosphate + ADP <-> beta-D-fructose + ATP  (cytosol)

51954. MNXR189862_c
   sucrose + H2O <-> beta-D-fructose + D-glucose  (cytosol)

51955. MNXR99077_c
   beta-D-fructose + phosphate <-> beta-D-fructose 6-phosphate + H2O  (cytosol)

51956. MNXR176063_c
   keto-D-fructose + ATP <-> H(+) + beta-D-fructose 6-phosphate + ADP  (cytosol)

51957. MNXR179285_c
   beta-D-fructose 6-phosphate + D-glyceraldehyde 3-phosphate <-> L-xylulose 5-phosphate + D-erythrose 4-phosphate  (cytosol)

51958. MNXR100935_c
   H(+) + 3-dehydro-L-gulonate 6-phosphate <-> L-xylulose 5-phosphate + CO2  (cytosol)

51959. MNXR151765_c
   H(+) + L-xylulose 5-phosphate + ADP <-> ATP + Lyxulose  (cytosol)

51960. MNXR151708_c
   beta-L-lyxopyranose <-> Lyxulose  (cytosol)

51961. MNXR180394_c
   D-erythrose 4-phosphate + dihydroxyacetone phosphate <-> Cytosolic Sedoheptulose 1,7 Bisphosphate  (cytosol)

51962. MNXR180462_c
   D-erythrose 4-phosphate + phosphoenolpyruvate + H2O <-> 2-Dehydro-2-deoxyphosphoheptanoate  (cytosol)

51963. MNXR180463_c
   2-Dehydro-2-deoxyphosphoheptanoate <-> 3-dehydroquinate  (cytosol)

51964. MNXR153354_c
   7-phospho-2-dehydro-3-deoxy-D-arabino-heptonate <-> 3-dehydroquinate + phosphate  (cytosol)

51965. MNXR153357_c
   3,7-dideoxy-D-threo-hepto-2,6-diulosonate <-> 3-dehydroquinate  (cytosol)

51966. MNXR165011_c
   3-dehydroquinate + phosphate <-> 3-deoxy-D-arabino-heptulopyranuronate 7-phosphate  (cytosol)

51967. MNXR165010_c
   7-phospho-2-dehydro-3-deoxy-D-arabino-heptonate <-> 3-deoxy-D-arabino-heptulopyranuronate 7-phosphate  (cytosol)

51968. MNXR166447_c
   3,7-dideoxy-D-threo-hepto-2,6-diuolosonate <-> 3-dehydroquinate  (cytosol)

51969. MNXR175744_c
   4-aminobenzoate + 4 H2O <-> NH4(+) + 3-dehydroquinate  (cytosol)

51970. MNXR172580_c
   (R)-1-Phenylethylamine + O2 + H2O <-> acetophenone + NH4(+) + H2O2  (cytosol)

51971. MNXR179717_c
   acetophenone + 2 e(-) <-> 1-phenylethanol  (cytosol)

51972. MNXR194241_c
   L-alanine + acetophenone <-> pyruvate + (S)-1-phenylethylamine  (cytosol)

51973. MNXR181961_c
   pyruvate + NADPH <-> NADP(+) + (S)-lactaldehyde + H2O  (cytosol)

51974. MNXR179367_c
   NADP(+) + isopentenyl diphosphate <-> (2E)-4-hydroxy-3-methylbut-2-enyl diphosphate + NADPH  (cytosol)

51975. MNXR180509_c
   2-C-methyl-D-erythritol 2,4-cyclic diphosphate + ProThio <-> (2E)-4-hydroxy-3-methylbut-2-enyl diphosphate + ProDS + H2O  (cytosol)

51976. MNXR186955_c
   dimethylallyl diphosphate + 2 Oxidized-ferredoxins + H2O <-> (2E)-4-hydroxy-3-methylbut-2-enyl diphosphate + 2 Reduced-ferredoxins  (cytosol)

51977. MNXR97524_c
   H(+) + NADH + (2E)-4-hydroxy-3-methylbut-2-enyl diphosphate <-> dimethylallyl diphosphate + NAD(+) + H2O  (cytosol)

51978. MNXR183891_c
   diphosphate + N-6-isopentyl adenosine-37 tRNA <-> dimethylallyl diphosphate + adenine1408 in 16S rRNA  (cytosol)

51979. MNXR185912_c
   diphosphate + ambiguine H <-> hapalindole U + dimethylallyl diphosphate  (cytosol)

51980. MNXR194354_c
   siccayne + dimethylallyl diphosphate <-> diphosphate + pestalodiol  (cytosol)

51981. MNXR194675_c
   4 diphosphate + (2E,6E,10E,14E)-geranylfarnesyl diphosphate <-> dimethylallyl diphosphate + 4 isopentenyl diphosphate  (cytosol)

51982. MNXR97512_c
   (2E)-geranyl diphosphate + diphosphate <-> dimethylallyl diphosphate + isopentenyl diphosphate  (cytosol)

51983. MNXR97525_c
   dimethylallyl diphosphate + NADP(+) + H2O <-> H(+) + (2E)-4-hydroxy-3-methylbut-2-enyl diphosphate + NADPH  (cytosol)

51984. MNXR160189_c
   diphosphate + all-trans-octaprenyl diphosphate <-> All-trans-Heptaprenyl diphosphate + isopentenyl diphosphate  (cytosol)

51985. MNXR162322_c
   (2E,6E)-farnesyl diphosphate + 4 isopentenyl diphosphate <-> 4 diphosphate + All-trans-Heptaprenyl diphosphate  (cytosol)

51986. MNXR97409_c
   NADH + diphosphate + CO2 + 2 Demethylmenaquinone 7 <-> 1,4-dihydroxy-2-naphthoate + All-trans-Heptaprenyl diphosphate + NAD(+)  (cytosol)

51987. MNXR188014_c
   diphosphate + CO2 + demethylmenaquinol-4 <-> H(+) + 1,4-dihydroxy-2-naphthoate + (2E,6E,10E)-geranylgeranyl diphosphate  (cytosol)

51988. MNXR97406_c
   diphosphate + CO2 + 2-demethylmenaquinone-8 <-> 1,4-dihydroxy-2-naphthoate + all-trans-octaprenyl diphosphate  (cytosol)

51989. MNXR97407_c
   diphosphate + CO2 + 2-Demethylmenaquinone 6 <-> 1,4-dihydroxy-2-naphthoate + all-trans-octaprenyl diphosphate  (cytosol)

51990. MNXR97408_c
   diphosphate + CO2 + 2-demethylmenaquinol-8 <-> H(+) + 1,4-dihydroxy-2-naphthoate + all-trans-octaprenyl diphosphate  (cytosol)

51991. MNXR188567_c
   (2E,6E)-farnesyl diphosphate + 5 isopentenyl diphosphate <-> 5 diphosphate + all-trans-octaprenyl diphosphate  (cytosol)

51992. MNXR178582_c
   syn-CDP <-> (2E,6E,10E)-geranylgeranyl diphosphate  (cytosol)

51993. MNXR179148_c
   diphosphate + (2E,6E)-farnesyl diphosphate <-> (2E,6E,10E)-geranylgeranyl diphosphate + isopentenyl diphosphate  (cytosol)

51994. MNXR179793_c
   NADP(+) + phytyl diphosphate <-> (2E,6E,10E)-geranylgeranyl diphosphate + NADPH  (cytosol)

51995. MNXR179874_c
   2 (2E,6E,10E)-geranylgeranyl diphosphate <-> all-trans-phytoene  (cytosol)

51996. MNXR178532_c
   99-DI-CIS-ZETA-CAROTENE <-> all-trans-phytoene  (cytosol)

51997. MNXR179570_c
   9,9'-di-cis-zeta-carotene <-> all-trans-phytoene  (cytosol)

51998. MNXR195368_c
   protium atom + phytofluene <-> all-trans-phytoene  (cytosol)

51999. MNXR180512_c
   diphosphate + (2E,6E,10E)-geranylgeranyl diphosphate <-> trans trans farnesyl dipho + isopentenyl diphosphate  (cytosol)

52000. MNXR180511_c
   (2E)-geranyl diphosphate + isopentenyl diphosphate <-> diphosphate + trans trans farnesyl dipho  (cytosol)

52001. MNXR165975_c
   (cis-prenyl)n-diphosphate + isopentenyl diphosphate <-> (cis-prenyl)(n+1)-diphosphate + diphosphate  (cytosol)

52002. MNXR166510_c
   9 diphosphate + di-trans,nona-cis-dodecaprenyl diphosphate <-> 9 isopentenyl diphosphate + (2Z,6E)-farnesyl diphosphate  (cytosol)

52003. MNXR166512_c
   10 diphosphate + di-trans,deca-cis-tridecaprenyl diphosphate <-> 10 isopentenyl diphosphate + (2Z,6E)-farnesyl diphosphate  (cytosol)

52004. MNXR166513_c
   11 diphosphate + di-trans,undeca-cis-tetradecaprenyl diphosphate <-> 11 isopentenyl diphosphate + (2Z,6E)-farnesyl diphosphate  (cytosol)

52005. MNXR173357_c
   diphosphate + Rubber <-> isopentenyl diphosphate  (cytosol)

52006. MNXR174168_c
   diphosphate <-> isopentenyl diphosphate  (cytosol)

52007. MNXR176233_c
   diphosphate + a mono-trans, poly-cis-polyisoprenyl diphosphate <-> isopentenyl diphosphate + (2Z,6E)-farnesyl diphosphate  (cytosol)

52008. MNXR176234_c
   (2E,6E)-farnesyl diphosphate + isopentenyl diphosphate <-> diphosphate + a di-trans, poly-cis-polyisoprenyl diphosphate  (cytosol)

52009. MNXR179324_c
   diphosphate + all-trans-undecaprenyl diphosphate <-> all-trans-decaprenyl diphosphate + isopentenyl diphosphate  (cytosol)

52010. MNXR190212_c
   (2E,6E)-farnesyl diphosphate + 7 isopentenyl diphosphate <-> 7 diphosphate + all-trans-decaprenyl diphosphate  (cytosol)

52011. MNXR195375_c
   diphosphate + undecaprenyl diphosphate <-> 3 H(+) + all-trans-decaprenyl diphosphate + isopentenyl diphosphate  (cytosol)

52012. MNXR195376_c
   diphosphate + di-trans,octa-cis-undecaprenyl diphosphate <-> all-trans-decaprenyl diphosphate + isopentenyl diphosphate  (cytosol)

52013. MNXR180510_c
   (2E)-geranyl diphosphate + diphosphate <-> 2 isopentenyl diphosphate  (cytosol)

52014. MNXR185768_c
   diphosphate + a mono-trans, poly-cis-polyisoprenyl diphosphate <-> (2Z,6Z)-farnesyl diphosphate + isopentenyl diphosphate  (cytosol)

52015. MNXR113022_c
   diphosphate + (-)-endo-alpha-bergamotene <-> (2Z,6Z)-farnesyl diphosphate  (cytosol)

52016. MNXR113024_c
   diphosphate + (+)-endo-beta-bergamotene <-> (2Z,6Z)-farnesyl diphosphate  (cytosol)

52017. MNXR113641_c
   diphosphate + 7-epizingiberene <-> (2Z,6Z)-farnesyl diphosphate  (cytosol)

52018. MNXR116396_c
   diphosphate + (-)-beta-santalene <-> (2Z,6Z)-farnesyl diphosphate  (cytosol)

52019. MNXR150582_c
   diphosphate + (+)-alpha-Santalene <-> (2Z,6Z)-farnesyl diphosphate  (cytosol)

52020. MNXR150583_c
   diphosphate + (+)-alpha-santalene <-> (2Z,6Z)-farnesyl diphosphate  (cytosol)

52021. MNXR166660_c
   diphosphate + (+)-alpha-santalene <-> (2Z,6Z)-farnesyl diphosphate  (cytosol)

52022. MNXR194295_c
   diphosphate + nerylneryl diphosphate <-> (2Z,6Z)-farnesyl diphosphate + isopentenyl diphosphate  (cytosol)

52023. MNXR190892_c
   (2E,6E)-farnesyl diphosphate + 7 isopentenyl diphosphate <-> 7 diphosphate + (E,E,E,E,E,E,E,Z,Z) Decaprenyl diphosphate  (cytosol)

52024. MNXR195377_c
   diphosphate + undecaprenyl diphosphate <-> isopentenyl diphosphate + (E,E,E,E,E,E,E,Z,Z) Decaprenyl diphosphate  (cytosol)

52025. MNXR191085_c
   (2E)-geranyl diphosphate + isopentenyl diphosphate <-> diphosphate + (2E,6E)-farnesyl diphosphate  (cytosol)

52026. MNXR111916_c
   (2E,6E)-farnesyl diphosphate <-> diphosphate + (E,R)-alpha-bisabolene  (cytosol)

52027. MNXR111919_c
   (2E,6E)-farnesyl diphosphate <-> diphosphate + (1E,4E,8E)-alpha-humulene  (cytosol)

52028. MNXR136750_c
   (2E,6E)-farnesyl diphosphate <-> (1E,4E,8E)-alpha-humulene  (cytosol)

52029. MNXR111920_c
   (2E,6E)-farnesyl diphosphate + H2O <-> diphosphate + (3S,6E)-nerolidol  (cytosol)

52030. MNXR181058_c
   H(+) + (2E,6E)-farnesal + NADPH <-> NADP(+) + (3S,6E)-nerolidol  (cytosol)

52031. MNXR179403_c
   (E)-5-hydroxyferulate + NADP(+) <-> (E)-ferulate + O2 + NADPH  (cytosol)

52032. MNXR178331_c
   2'-Hydroxyferulic acid <-> (E)-ferulate  (cytosol)

52033. MNXR179408_c
   NADH + (E)-ferulate <-> NAD(+) + (E)-coniferaldehyde  (cytosol)

52034. MNXR179405_c
   5-Hydroxyconiferaldehyde + NADP(+) <-> O2 + NADPH + (E)-coniferaldehyde  (cytosol)

52035. MNXR179409_c
   (E)-ferulate + NADPH <-> NADP(+) + (E)-coniferaldehyde  (cytosol)

52036. MNXR179412_c
   (E)-(indol-3-yl)acetaldehyde oxime + CO2 + NADP(+) <-> O2 + NADPH + L-tryptophan  (cytosol)

52037. MNXR164347_c
   diphosphate + L-tryptophyl-5'-AMP <-> ATP + L-tryptophan  (cytosol)

52038. MNXR166322_c
   tRNA(Trp) + ATP + L-tryptophan <-> diphosphate + AMP + L-Tryptophanyl-tRNA(Trp)  (cytosol)

52039. MNXR171518_c
   D-tryptophan <-> L-tryptophan  (cytosol)

52040. MNXR172681_c
   Human serum albumin + L-tryptophan <-> HSA-Tryptophan-Complex  (cytosol)

52041. MNXR172682_c
   Human serum albumin + D-tryptophan <-> HSA-Tryptophan-Complex  (cytosol)

52042. MNXR178407_c
   CPLX-125 <-> PC00007 + L-tryptophan  (cytosol)

52043. MNXR179166_c
   sn-glycero-3-phospho-1D-myo-inositol + L-tryptophan + H2O <-> C'-(3-Indolyl)-glycerol 3-phosphate + L-serine  (cytosol)

52044. MNXR176693_c
   ethanolamine + 1-hexadecanoyl-2-(9Z,12Z-octadecadienoyl)-sn-glycero-3-phospho-L-serine <-> 1-hexadecanoyl-2-(9Z,12Z-octadecadienoyl)-sn-glycero-3-phosphoethanolamine + L-serine  (cytosol)

52045. MNXR182095_c
   CO2 + 1-hexadecanoyl-2-(9Z,12Z-octadecadienoyl)-sn-glycero-3-phosphoethanolamine <-> H(+) + 1-hexadecanoyl-2-(9Z,12Z-octadecadienoyl)-sn-glycero-3-phospho-L-serine  (cytosol)